Pathway: Inositol phosphate metabolism - Stenotrophomonas sp. WZN-1
KEGG pathway sten00562
Organism: Stenotrophomonas sp. WZN-1 (Prokaryotes > Bacteria > other Gammaproteobacteria > Stenotrophomonas)
Genes are placed on KEGG's reference pathway by orthology. The organism may not use every step.
Class: Metabolism > Carbohydrate metabolism

[Reactions]
- 1D-myo-Inositol 3-phosphate => myo-Inositol. 1D-myo-Inositol 3-phosphate + H2O <=> myo-Inositol + Orthophosphate (R01187, EC 3.1.3.25). Catalysed by myo-inositol-1(or 4)-monophosphatase: CCR98_14260.
- 1-Phosphatidyl-D-myo-inositol => Inositol 1-phosphate. 1-Phosphatidyl-D-myo-inositol + H2O <=> Inositol 1-phosphate + 1,2-Diacyl-sn-glycerol (R03332, EC 3.1.4.3). Catalysed by phospholipase C: CCR98_08185.
- Inositol 1-phosphate => myo-Inositol. Inositol 1-phosphate + H2O <=> myo-Inositol + Orthophosphate (R01185, EC 3.1.3.25). Catalysed by myo-inositol-1(or 4)-monophosphatase: CCR98_14260.
- myo-Inositol 4-phosphate => myo-Inositol. myo-Inositol 4-phosphate + H2O <=> myo-Inositol + Orthophosphate (R01186, EC 3.1.3.25). Catalysed by myo-inositol-1(or 4)-monophosphatase: CCR98_14260.
- Phytic acid => D-myo-Inositol 1,2,4,5,6-pentakisphosphate. Phytic acid + H2O <=> D-myo-Inositol 1,2,4,5,6-pentakisphosphate + Orthophosphate (R03371, EC 3.1.3.8). Catalysed by 3-phytase: CCR98_08525.
